thiamine diphosphate biosynthesis III (Staphylococcus) in an organism or community that the file does not name
Subsystem of L_lactis_NZ9000 (DriesClose/Validation-PaRMMoSaHN), a genome-scale metabolic model of an organism or community that the file does not name. It holds 4 reactions and 1 gene.

1. ATP:thiamine diphosphotransferase (rxn00440_c0), EC 2.7.6.2
   ATP + Thiamin => H+ + TPP + AMP  (cytosol)

2. ATP:thiamine-diphosphate phosphotransferase (rxn00437_c0), EC 2.7.6.2
   TPP + ATP => ADP + Thiamin triphosphate  (cytosol)

3. 2-methyl-4-amino-5-hydroxymethylpyrimidine-diphosphate:4-methyl-5-(2-phosphoethyl)-thiazole 2-methyl-4-aminopyridine-5-methenyltransferase (rxn02305_c0), EC 2.5.1.3
   4-Methyl-5--2-phosphoethyl-thiazole + 4-Amino-2-methyl-5-diphosphomethylpyrimidine => PPi + Thiamine phosphate  (cytosol)
   Genes: KDHFCO_06350

4. thiamine-phosphate diphosphorylase (rxn23042_c0), EC 2.5.1.3
   H+ + 4-Amino-2-methyl-5-diphosphomethylpyrimidine + 2-(2-Carboxy-4-methylthiazol-5-yl)ethyl phosphate => PPi + CO2 + Thiamine phosphate  (cytosol)
   Genes: KDHFCO_06350